352_03182016 (cdanielmachado/kefir_paper): Threonine and Lysine Metabolism
Organism: an organism or community that the file does not name
13 reactions and 11 genes.
The model file names no subsystems; reactions are grouped by the subsystem or pathway that their identifiers have in BiGG, VMH, KEGG or MetaCyc, so a group may be only a fragment of its pathway.

- L-Aspartate + ATP <=> 4-Phospho-L-aspartate + ADP in the cytosol. Aspartate kinase (EC 2.7.2.4), encoded by PROKKA_00022. Rhea 23776, 23777; KEGG R00480; MetaNetX MNXR96085.
- L-Aspartate 4-semialdehyde + NADP+ + Phosphate <=> 4-Phospho-L-aspartate + H+ + NADPH in the cytosol. Aspartate-semialdehyde dehydrogenase (EC 1.2.1.11), encoded by PROKKA_01625. Rhea 24284, 24285; KEGG R02291; MetaNetX MNXR96039.
- L-Homoserine + NADP+ <=> L-Aspartate 4-semialdehyde + H+ + NADPH in the cytosol. Homoserine dehydrogenase (NADPH) (EC 1.1.1.3), encoded by PROKKA_00460. Rhea 15761, 15762; KEGG R01775; MetaNetX MNXR100734.
- L-Aspartate 4-semialdehyde + Pyruvate => 2,3-Dihydrodipicolinate + 2 H2O + H+ in the cytosol. Dihydrodipicolinate synthase, encoded by PROKKA_01627. Rhea 14845, 14846; MetaNetX MNXR125801.
- 2,3-Dihydrodipicolinate + H+ + NADPH => NADP+ + 2,3,4,5-Tetrahydrodipicolinate in the cytosol. Dihydrodipicolinate reductase (NADPH) (EC 1.3.1.26), encoded by PROKKA_02064. MetaNetX MNXR134418.
- H2O + Succinyl-CoA + 2,3,4,5-Tetrahydrodipicolinate => CoA + N-Succinyl-2-L-amino-6-oxoheptanedioate in the cytosol. Tetrahydrodipicolinate succinylase (EC 2.3.1.117), encoded by PROKKA_02425. Rhea 17325, 17326; KEGG R04365; MetaNetX MNXR104806.
- 2-Oxoglutarate + N-Succinyl-LL-2,6-diaminoheptanedioate <=> L-Glutamate + N-Succinyl-2-L-amino-6-oxoheptanedioate in the cytosol. Succinyldiaminopimelate transaminase (EC 2.6.1.17), no gene assigned. Rhea 11960, 11961; KEGG R04475; MetaNetX MNXR104301.
- ATP + L-Homoserine => ADP + H+ + O-Phospho-L-homoserine in the cytosol. Homoserine kinase (EC 2.7.1.39), encoded by PROKKA_00459. Rhea 13985, 13986; KEGG R01771; MetaNetX MNXR100737.
- H2O + O-Phospho-L-homoserine => Phosphate + L-Threonine in the cytosol. Threonine synthase (EC 4.2.3.1), encoded by PROKKA_01875. Rhea 10840, 10841; KEGG R01466; MetaNetX MNXR104846.
- L-Threonine => Acetaldehyde + Glycine in the cytosol. Threonine aldolase (EC 4.1.2.48, 4.1.2.5), encoded by PROKKA_00170. Rhea 19625, 19626; KEGG R00751; MetaNetX MNXR104833.
- H2O + N-Succinyl-LL-2,6-diaminoheptanedioate => LL-2,6-Diaminoheptanedioate + Succinate in the cytosol. Succinyl-diaminopimelate desuccinylase (EC 3.5.1.18), encoded by PROKKA_01737. Rhea 22608, 22609; KEGG R02734; MetaNetX MNXR104300.
- LL-2,6-Diaminoheptanedioate <=> Meso-2,6-Diaminoheptanedioate in the cytosol. Diaminopimelate epimerase (EC 5.1.1.7), no gene assigned. Rhea 15393, 15394; KEGG R02735; MetaNetX MNXR97143.
- Meso-2,6-Diaminoheptanedioate + H+ => CO2 + L-Lysine in the cytosol. Diaminopimelate decarboxylase (EC 4.1.1.20), encoded by PROKKA_00342. Rhea 15101, 15102; KEGG R00451; MetaNetX MNXR97141.